Pyrimidine metabolism in Streptomyces collinus Tu 365
Subsystem of KBase model GCF_000444875.1, a genome-scale metabolic model of Streptomyces collinus Tu 365. It holds 48 reactions and 38 genes.
The model file names no subsystems; reactions are grouped by the subsystem or pathway that their identifiers have in BiGG, VMH, KEGG or MetaCyc, so a group may be only a fragment of its pathway.

- ATP + CMP + H+ ⇌ ADP + CDP in the cytosol. ATP:CMP phosphotransferase (EC 2.7.4.14, 2.7.4.25), encoded by B446_RS09080.
- CDP + trdrd → H2O + dCDP + trdox in the cytosol. 2'-Deoxycytidine diphosphate:oxidized-thioredoxin 2'-oxidoreductase (EC 1.17.4.1), encoded by B446_RS24725 or B446_RS24730.
- ATP + dCDP ⇌ ADP + dCTP in the cytosol. ATP:dCDP phosphotransferase (EC 2.7.4.6), encoded by B446_RS13805.
- H2O + H+ + dCTP → NH3 + dUTP in the cytosol. dCTP aminohydrolase (EC 3.5.4.13), encoded by B446_RS19955.
- ATP + dUDP ⇌ ADP + dUTP in the cytosol. ATP:dUDP phosphotransferase (EC 2.7.4.6), encoded by B446_RS13805.
- H2O + dUTP → PPi + 2 H+ + dUMP in the cytosol. dUTP nucleotidohydrolase (EC 3.6.1.19, 3.6.1.23), encoded by B446_RS27585.
- ATP + Deoxyuridine ⇌ ADP + H+ + dUMP in the cytosol. ATP:deoxyuridine 5'-phosphotransferase (EC 2.7.1.21), encoded by B446_RS27510.
- H2O + dUMP → Phosphate + Deoxyuridine in the cytosol. 2'-Deoxyuridine 5'-monophosphate phosphohydrolase (EC 3.1.3.5), encoded by B446_RS18035.
- Phosphate + Deoxyuridine ⇌ Uracil + deoxyribose-1-phosphate in the cytosol. deoxyuridine:orthophosphate 2-deoxy-D-ribosyltransferase (EC 2.4.2.1, 2.4.2.23, 2.4.2.3), encoded by B446_RS23175.
- Uracil + ribose-5-phosphate → H2O + Pseudouridine 5'-phosphate in the cytosol. uracil hydro-lyase (adding D-ribose 5-phosphate;pseudouridine-5'-phosphate-forming) (EC 3.2.-.-, 4.2.1.70), encoded by (B446_RS22315 and B446_RS26830) or (B446_RS09105 and B446_RS10820).
- Uracil + PRPP → PPi + H+ + UMP in the cytosol. UMP:diphosphate phospho-alpha-D-ribosyltransferase (EC 2.4.2.9), encoded by B446_RS07605 and B446_RS18565.
- H2O + UMP → Phosphate + Uridine in the cytosol. Uridine 5'-monophosphate phosphohydrolase (EC 3.1.3.5), encoded by B446_RS18035.
- GTP + Uridine ⇌ GDP + H+ + UMP in the cytosol. GTP:uridine 5'-phosphotransferase (EC 2.7.1.48), encoded by B446_RS10245.
- ATP + Uridine ⇌ ADP + H+ + UMP in the cytosol. ATP:uridine 5'-phosphotransferase (EC 2.7.1.48), encoded by B446_RS10245.
- ITP + Uridine ⇌ H+ + IDP + UMP in the cytosol. ITP:uridine 5'-phosphotransferase (EC 2.7.1.48), encoded by B446_RS10245.
- ITP + Cytidine ⇌ CMP + H+ + IDP in the cytosol. ITP:cytidine 5'-phosphotransferase (EC 2.7.1.48), encoded by B446_RS09080.
- H2O + H+ + Cytidine ⇌ NH3 + Uridine in the cytosol. Cytidine aminohydrolase (EC 3.5.4.5), encoded by B446_RS36400 and B446_RS23055 and B446_RS36515.
- Phosphate + Thymidine ⇌ Thymine + deoxyribose-1-phosphate in the cytosol. thymidine:phosphate deoxy-alpha-D-ribosyltransferase (EC 2.4.2.2, 2.4.2.4), encoded by B446_RS23060.
- 5-10-Methylenetetrahydrofolate + dUMP → dTMP + Dihydrofolate in the cytosol. 5,10-Methylenetetrahydrofolate:dUMP C-methyltransferase (EC 2.1.1.45), no gene assigned.
- H2O + dTMP → Phosphate + Thymidine in the cytosol. Thymidylate 5'-phosphohydrolase (EC 3.1.3.35, 3.1.3.5), encoded by B446_RS18035.
- ATP + Thymidine ⇌ ADP + H+ + dTMP in the cytosol. ATP:thymidine 5'-phosphotransferase (EC 2.7.1.21), encoded by B446_RS27510.
- ATP + H+ + dTMP ⇌ ADP + dTDP in the cytosol. ATP:dTMP phosphotransferase (EC 2.7.4.12, 2.7.4.13, 2.7.4.9), encoded by B446_RS27695 and B446_RS20600.
- ATP + dTDP ⇌ ADP + TTP in the cytosol. ATP:dTDP phosphotransferase (EC 2.7.4.6), encoded by B446_RS13805.
- ATP + H+ + dCMP ⇌ ADP + dCDP in the cytosol. ATP:dCMP phosphotransferase (EC 2.7.4.14, 2.7.4.25), encoded by B446_RS09080.
- NADPH + H+ + trdox ⇌ NADP + trdrd in the cytosol. NADPH:oxidized-thioredoxin oxidoreductase (EC 1.6.4.5, 1.8.1.9), encoded by B446_RS04230 and B446_RS02405 and B446_RS19180 and B446_RS31775.
- UDP + trdrd → H2O + dUDP + trdox in the cytosol. 2'-Deoxyuridine 5'-diphosphate:oxidized-thioredoxin 2'-oxidoreductase (EC 1.17.4.1), encoded by B446_RS24725 or B446_RS24730.
- ATP + CDP ⇌ ADP + CTP in the cytosol. ATP:CDP phosphotransferase (EC 2.7.4.6), encoded by B446_RS13805.
- ATP + NH3 + UTP ⇌ ADP + Phosphate + CTP + 2 H+ in the cytosol. UTP:ammonia ligase(ADP-forming) (EC 6.3.4.2), encoded by B446_RS09145.
- H2O + CTP + H+ → NH3 + UTP in the cytosol. CTP aminohydrolase (EC 3.5.4.13), encoded by B446_RS19955.
- H2O + ATP + L-Glutamine + UTP → ADP + Phosphate + L-Glutamate + CTP + 2 H+ in the cytosol. UTP:L-glutamine amido-ligase (ADP-forming) (EC 6.3.4.2), encoded by B446_RS09145.
- UTP + Cytidine ⇌ UDP + CMP + H+ in the cytosol. UTP:cytidine 5'-phosphotransferase (EC 2.7.1.48), encoded by B446_RS10245.
- ATP + UDP ⇌ ADP + UTP in the cytosol. ATP:UDP phosphotransferase (EC 2.7.4.6), encoded by B446_RS13805.
- H2O + dCMP → Phosphate + Deoxycytidine in the cytosol. 2'-Deoxycytidine 5'-monophosphate phosphohydrolase (EC 3.1.3.-, 3.1.3.5), encoded by B446_RS18035.
- H2O + H+ + Deoxycytidine → NH3 + Deoxyuridine in the cytosol. Deoxycytidine aminohydrolase (EC 3.5.4.14, 3.5.4.5), encoded by B446_RS23055 and B446_RS36515 and B446_RS36400.
- H2O + H+ + Cytosine → NH3 + Uracil in the cytosol. Cytosine aminohydrolase (EC 3.5.4.1), encoded by B446_RS21430 and B446_RS22000.
- PRPP + Orotate → PPi + H+ + Orotidylic acid in the cytosol. Orotidine-5'-phosphate:diphosphate phospho-alpha-D-ribosyl-transferase (EC 2.4.2.10), encoded by B446_RS20080.
- H+ + Orotidylic acid → CO2 + UMP in the cytosol. orotidine-5'-phosphate carboxy-lyase (UMP-forming) (EC 4.1.1.23), encoded by B446_RS07570.
- H2O + S-Dihydroorotate ⇌ H+ + N-Carbamoyl-L-aspartate in the cytosol. (S)-Dihydroorotate amidohydrolase (EC 3.5.2.3), encoded by B446_RS07595.
- H2O + 2',3'-Cyclic CMP → H+ + 3'-CMP in the cytosol. 2',3'-Cyclic CMP 3'-nucleotidohydrolase (EC 3.1.4.16), encoded by B446_RS20190 and B446_RS10465.
- H2O + CMP → Phosphate + Cytidine in the cytosol. Cytidine-5'-monophosphate phosphohydrolase (EC 3.1.3.5, 3.1.3.91), encoded by B446_RS18035.
- GTP + Cytidine ⇌ GDP + CMP + H+ in the cytosol. GTP:cytidine 5'-phosphotransferase (EC 2.7.1.-, 2.7.1.48), encoded by B446_RS10245.
- ATP + Cytidine ⇌ ADP + CMP + H+ in the cytosol. ATP:cytidine 5'-phosphotransferase (EC 2.7.1.-, 2.7.1.213, 2.7.1.48), encoded by B446_RS10245.
- H2O + 2',3'-Cyclic UMP → H+ + 3'-UMP in the cytosol. 2',3'-Cyclic UMP 3'-nucleotidohydrolase (EC 3.1.4.16), encoded by B446_RS20190 and B446_RS10465.
- H2O + H+ + 5-Methylcytosine → NH3 + Thymine in the cytosol. 5-Methylcytosine aminohydrolase (EC 3.5.4.1), encoded by B446_RS21430 and B446_RS22000.
- H2O + 2 ATP + L-Glutamine + H2CO3 → 2 ADP + Phosphate + L-Glutamate + 2 H+ + Carbamoylphosphate in the cytosol. hydrogen-carbonate:L-glutamine amido-ligase (ADP-forming, carbamate-phosphorylating) (EC 6.3.5.5), encoded by B446_RS07585 and B446_RS07580.
- L-Aspartate + Carbamoylphosphate → Phosphate + H+ + N-Carbamoyl-L-aspartate in the cytosol. Carbamoyl-phosphate:L-aspartate carbamoyltransferase (EC 2.1.3.2), encoded by B446_RS07600.
- H2O + Hydrouracil → H+ + 3-Ureidopropanoate in the cytosol. 5,6-Dihydrouracil amidohydrolase (EC 3.5.2.2), encoded by B446_RS29580.
- H2O + Dihydrothymine → H+ + 3-Ureidoisobutyrate in the cytosol. 5,6-Dihydrothymine amidohydrolase (EC 3.5.2.2), encoded by B446_RS29580.

Genes: B446_RS09080, B446_RS13805, B446_RS18035, B446_RS07570, B446_RS21430, B446_RS22000, B446_RS20080, B446_RS07595, B446_RS10245, B446_RS20190, B446_RS10465, B446_RS23060, B446_RS27510, B446_RS22315, B446_RS26830, B446_RS09105, B446_RS10820, B446_RS07605, B446_RS18565, B446_RS09145, B446_RS07600, B446_RS19955, B446_RS07585, B446_RS07580, B446_RS23055, B446_RS36515, B446_RS36400, B446_RS29580, B446_RS24725, B446_RS24730, B446_RS23175, B446_RS27585, B446_RS27695, B446_RS20600, B446_RS04230, B446_RS02405, B446_RS19180, B446_RS31775